# Microbial metabolism in diverse environments - Schistosoma mansoni
KEGG pathway smm01120
Organism: Schistosoma mansoni (Eukaryotes > Animals > other Protostomes > Flatworms)
Projected from a reference pathway through KEGG orthologs, so not all of it need apply to this organism.
Class: Pathway map

[Pentose phosphate pathway (Pentose phosphate cycle) (module M00004, complete in this genome)]
(1) beta-D-Glucose 6-phosphate <=> D-Glucono-1,5-lactone 6-phosphate. beta-D-Glucose 6-phosphate + NADP+ <=> D-Glucono-1,5-lactone 6-phosphate + NADPH + H+ (R02736, EC 1.1.1.363, 1.1.1.49). Catalysed by glucose-6-phosphate 1-dehydrogenase: Smp_052810. Alternatively: beta-D-Glucose 6-phosphate + NAD+ <=> D-Glucono-1,5-lactone 6-phosphate + NADH + H+ (R10907, EC 1.1.1.363). Catalysed by glucose-6-phosphate 1-dehydrogenase: Smp_052810.
(2) D-Glucono-1,5-lactone 6-phosphate <=> 6-Phospho-D-gluconate. D-Glucono-1,5-lactone 6-phosphate + H2O <=> 6-Phospho-D-gluconate (R02035, EC 3.1.1.31). Catalysed by 6-phosphogluconolactonase: Smp_081460.1.
(3) 6-Phospho-D-gluconate <=> D-Ribulose 5-phosphate. 6-Phospho-D-gluconate + NADP+ <=> D-Ribulose 5-phosphate + CO2 + NADPH + H+ (R01528, EC 1.1.1.44). Catalysed by 6-phosphogluconate dehydrogenase: Smp_071840. Alternatively: 6-Phospho-D-gluconate + NAD+ <=> D-Ribulose 5-phosphate + CO2 + NADH + H+ (R10221, EC 1.1.1.343). Catalysed by 6-phosphogluconate dehydrogenase: Smp_071840.
(4) D-Ribulose 5-phosphate <=> D-Xylulose 5-phosphate (R01529, EC 5.1.3.1). Catalysed by ribulose-phosphate 3-epimerase: Smp_104580.
(5) From the product of step 3: D-Ribulose 5-phosphate <=> D-Ribose 5-phosphate. D-Ribose 5-phosphate <=> D-Ribulose 5-phosphate (R01056, EC 5.3.1.6). Catalysed by ribose 5-phosphate isomerase A: Smp_148770.
(6) D-Ribose 5-phosphate + D-Xylulose 5-phosphate <=> Sedoheptulose 7-phosphate + D-Glyceraldehyde 3-phosphate. Sedoheptulose 7-phosphate + D-Glyceraldehyde 3-phosphate <=> D-Ribose 5-phosphate + D-Xylulose 5-phosphate (R01641, EC 2.2.1.1). Catalysed by transketolase: Smp_059790.1.
(7) Sedoheptulose 7-phosphate + D-Glyceraldehyde 3-phosphate <=> D-Erythrose 4-phosphate + D-Fructose 6-phosphate (R08575, EC 2.2.1.2). Catalysed by transaldolase: Smp_070600.
(8) D-Erythrose 4-phosphate + D-Xylulose 5-phosphate <=> D-Fructose 6-phosphate + D-Glyceraldehyde 3-phosphate. D-Fructose 6-phosphate + D-Glyceraldehyde 3-phosphate <=> D-Erythrose 4-phosphate + D-Xylulose 5-phosphate (R01067, EC 2.2.1.1). Catalysed by transketolase: Smp_059790.1.
(9) D-Fructose 6-phosphate <=> alpha-D-Glucose 6-phosphate. alpha-D-Glucose 6-phosphate <=> D-Fructose 6-phosphate (R13199, EC 5.3.1.9). Catalysed by glucose-6-phosphate isomerase: Smp_022400.
(10) alpha-D-Glucose 6-phosphate <=> beta-D-Glucose 6-phosphate (R02739, EC 5.3.1.9). Catalysed by glucose-6-phosphate isomerase: Smp_022400.

[Reductive pentose phosphate cycle (Calvin cycle) (module M00165, partly present)]
(1) CO2 + D-Ribulose 1,5-bisphosphate <=> 3-Phospho-D-glycerate. Reaction R00024. No gene is listed for this step.
(2) 3-Phospho-D-glycerate <=> 3-Phospho-D-glyceroyl phosphate. ATP + 3-Phospho-D-glycerate <=> ADP + 3-Phospho-D-glyceroyl phosphate (R01512, EC 2.7.2.3). Catalysed by phosphoglycerate kinase: Smp_018890.
(3) 3-Phospho-D-glyceroyl phosphate <=> D-Glyceraldehyde 3-phosphate. D-Glyceraldehyde 3-phosphate + Orthophosphate + NAD+ <=> 3-Phospho-D-glyceroyl phosphate + NADH + H+ (R01061, EC 1.2.1.12). Catalysed by glyceraldehyde 3-phosphate dehydrogenase (phosphorylating): Smp_056970.1.
(4) D-Glyceraldehyde 3-phosphate <=> Glycerone phosphate (R01015, EC 5.3.1.1). Catalysed by triosephosphate isomerase (TIM): Smp_003990.
(5) D-Glyceraldehyde 3-phosphate + Glycerone phosphate <=> D-Fructose 1,6-bisphosphate. D-Fructose 1,6-bisphosphate <=> Glycerone phosphate + D-Glyceraldehyde 3-phosphate (R01068, EC 4.1.2.13). Catalysed by fructose-bisphosphate aldolase, class I: Smp_042160.1.
(6) D-Fructose 1,6-bisphosphate <=> D-Fructose 6-phosphate. D-Fructose 1,6-bisphosphate + H2O <=> D-Fructose 6-phosphate + Orthophosphate (R00762, EC 3.1.3.11). Catalysed by fructose-1,6-bisphosphatase I: Smp_097370.
(7) D-Fructose 6-phosphate + D-Glyceraldehyde 3-phosphate <=> D-Erythrose 4-phosphate + D-Xylulose 5-phosphate. Reaction R01067 (Smp_059790.1), as in step 8 of module M00004.
(8) D-Erythrose 4-phosphate + Glycerone phosphate <=> Sedoheptulose 1,7-bisphosphate. Sedoheptulose 1,7-bisphosphate <=> Glycerone phosphate + D-Erythrose 4-phosphate (R01829, EC 4.1.2.13). Catalysed by fructose-bisphosphate aldolase, class I: Smp_042160.1.
(9) From the product of step 7: D-Erythrose 4-phosphate + D-Fructose 6-phosphate <=> Sedoheptulose 7-phosphate + D-Glyceraldehyde 3-phosphate. Reaction R08575 (Smp_070600), as in step 7 of module M00004.
(10) From the product of step 8: Sedoheptulose 1,7-bisphosphate <=> Sedoheptulose 7-phosphate. Reaction R01845. No gene is listed for this step.
(11) Sedoheptulose 7-phosphate + D-Glyceraldehyde 3-phosphate <=> D-Ribose 5-phosphate + D-Xylulose 5-phosphate. Reaction R01641 (Smp_059790.1), as in step 6 of module M00004.
(12) D-Ribose 5-phosphate <=> D-Ribulose 5-phosphate. Reaction R01056 (Smp_148770), as in step 5 of module M00004.
(13) From the product of step 11: D-Xylulose 5-phosphate <=> D-Ribulose 5-phosphate. Reaction R01529 (Smp_104580), as in step 4 of module M00004.
(14) D-Ribulose 5-phosphate <=> D-Ribulose 1,5-bisphosphate. Reaction R01523. No gene is listed for this step.

[Further reactions]
- Acetyl-CoA <=> Malonyl-CoA. ATP + Acetyl-CoA + HCO3- <=> ADP + Orthophosphate + Malonyl-CoA (R00742, EC 6.4.1.2). Catalysed by acetyl-CoA carboxylase / biotin carboxylase 1: Smp_123710.
- Propanoyl-CoA <=> (S)-Methylmalonyl-CoA. ATP + Propanoyl-CoA + HCO3- <=> ADP + Orthophosphate + (S)-Methylmalonyl-CoA (R01859, EC 6.4.1.3). Catalysed by propionyl-CoA carboxylase alpha subunit: Smp_165400.1; propionyl-CoA carboxylase beta subunit: Smp_163230.
- (S)-Methylmalonyl-CoA <=> (R)-Methylmalonyl-CoA. (R)-Methylmalonyl-CoA <=> (S)-Methylmalonyl-CoA (R02765, EC 5.1.99.1). Catalysed by methylmalonyl-CoA/ethylmalonyl-CoA epimerase: Smp_185850.
- Succinate <=> Fumarate. Quinone + Succinate <=> Hydroquinone + Fumarate (R02164, EC 1.3.5.1). Catalysed by succinate dehydrogenase (ubiquinone) flavoprotein subunit: Smp_061230; succinate dehydrogenase (ubiquinone) iron-sulfur subunit: Smp_089640.2; succinate dehydrogenase (ubiquinone) cytochrome b560 subunit: Smp_008310; succinate dehydrogenase (ubiquinone) membrane anchor subunit: Smp_037910.
- Fumarate <=> (S)-Malate. (S)-Malate <=> Fumarate + H2O (R01082, EC 4.2.1.2). Catalysed by fumarate hydratase, class I: Smp_126020; fumarate hydratase, class II: Smp_158240.
- Acetoacetyl-CoA <=> Acetyl-CoA. 2 Acetyl-CoA <=> CoA + Acetoacetyl-CoA (R00238, EC 2.3.1.9). Catalysed by acetyl-CoA C-acetyltransferase: Smp_197330.
- Pyruvate <=> Oxaloacetate. ATP + Pyruvate + HCO3- <=> ADP + Orthophosphate + Oxaloacetate (R00344, EC 6.4.1.1). Catalysed by pyruvate carboxylase: Smp_141360.
- Oxaloacetate <=> (S)-Malate. (S)-Malate + NAD+ <=> Oxaloacetate + NADH + H+ (R00342, EC 1.1.1.37). Catalysed by malate dehydrogenase: Smp_035270.1; malate dehydrogenase: Smp_047370.
- 2-Oxoglutarate <=> Isocitrate. Isocitrate + NADP+ <=> 2-Oxoglutarate + CO2 + NADPH + H+ (R00267, EC 1.1.1.42). Catalysed by isocitrate dehydrogenase: Smp_163050.
- Isocitrate <=> cis-Aconitate. Isocitrate <=> cis-Aconitate + H2O (R01900, EC 4.2.1.3). Catalysed by aconitate hydratase: Smp_063090.
- cis-Aconitate <=> Citrate. Citrate <=> cis-Aconitate + H2O (R01325, EC 4.2.1.3). Catalysed by aconitate hydratase: Smp_063090.
- Citrate <=> Acetyl-CoA. ATP + Citrate + CoA <=> ADP + Orthophosphate + Acetyl-CoA + Oxaloacetate (R00352, EC 2.3.3.8). Catalysed by ATP citrate (pro-S)-lyase: Smp_127730.
- (2S)-Ethylmalonyl-CoA <=> (2R)-Ethylmalonyl-CoA (R09979, EC 5.1.99.1). Catalysed by methylmalonyl-CoA/ethylmalonyl-CoA epimerase: Smp_185850.
- Oxaloacetate + Acetyl-CoA <=> Citrate. Citrate + CoA <=> Acetyl-CoA + H2O + Oxaloacetate (R00351, EC 2.3.3.1). Catalysed by citrate synthase: Smp_204770.
- Isocitrate <=> Oxalosuccinate. Isocitrate + NADP+ <=> Oxalosuccinate + NADPH + H+ (R01899, EC 1.1.1.42). Catalysed by isocitrate dehydrogenase: Smp_163050.
- Oxalosuccinate <=> 2-Oxoglutarate. Oxalosuccinate <=> 2-Oxoglutarate + CO2 (R00268, EC 1.1.1.42). Catalysed by isocitrate dehydrogenase: Smp_163050.
- 2-Oxoglutarate <=> L-Glutamate. L-Glutamate + NADP+ + H2O <=> 2-Oxoglutarate + Ammonia + NADPH + H+ (R00248, EC 1.4.1.3). Catalysed by glutamate dehydrogenase (NAD(P)+): Smp_093820.
- Glycine <=> L-Serine. 5,10-Methylenetetrahydrofolate + Glycine + H2O <=> Tetrahydrofolate + L-Serine (R00945, EC 2.1.2.1). Catalysed by glycine hydroxymethyltransferase: Smp_144570, Smp_179710.
- 2-Phospho-D-glycerate <=> Phosphoenolpyruvate. 2-Phospho-D-glycerate <=> Phosphoenolpyruvate + H2O (R00658, EC 4.2.1.11). Catalysed by enolase 1/2/3: Smp_024110.
- Oxaloacetate <=> L-Aspartate. L-Aspartate + 2-Oxoglutarate <=> Oxaloacetate + L-Glutamate (R00355, EC 2.6.1.1). Catalysed by aspartate aminotransferase, cytoplasmic: Smp_049150; aspartate aminotransferase, mitochondrial: Smp_064380.
- Pyruvate <=> L-Alanine. L-Alanine + 2-Oxoglutarate <=> Pyruvate + L-Glutamate (R00258, EC 2.6.1.2). Catalysed by alanine transaminase: Smp_007760, Smp_130540.
- Acetate <=> Acetyl-CoA. ATP + Acetate + CoA <=> AMP + Diphosphate + Acetyl-CoA (R00235, EC 6.2.1.1). Catalysed by acetyl-CoA synthetase: Smp_168520.
- (2R)-3-Sulfolactate <=> 3-Sulfopyruvate. (2R)-3-Sulfolactate + NAD+ <=> 3-Sulfopyruvate + NADH + H+ (R07136, EC 1.1.1.37). Catalysed by malate dehydrogenase: Smp_035270.1; malate dehydrogenase: Smp_047370.
- D-Fructose 6-phosphate <=> D-Fructose 1,6-bisphosphate. ATP + D-Fructose 6-phosphate <=> ADP + D-Fructose 1,6-bisphosphate (R00756, EC 2.7.1.11). Catalysed by 6-phosphofructokinase 1: Smp_043670.1.
- (S)-Malate <=> Pyruvate + CO2. (S)-Malate + NADP+ <=> Pyruvate + CO2 + NADPH + H+ (R00216, EC 1.1.1.40). Catalysed by malate dehydrogenase (oxaloacetate-decarboxylating)(NADP+): Smp_134440.1.
- Sulfate <=> Adenylyl sulfate. ATP + Sulfate <=> Diphosphate + Adenylyl sulfate (R00529, EC 2.7.7.4). Catalysed by 3'-phosphoadenosine 5'-phosphosulfate synthase: Smp_154270.
- Adenylyl sulfate <=> 3'-Phosphoadenylyl sulfate. ATP + Adenylyl sulfate <=> ADP + 3'-Phosphoadenylyl sulfate (R00509, EC 2.7.1.25). Catalysed by 3'-phosphoadenosine 5'-phosphosulfate synthase: Smp_154270.
- Acetaldehyde <=> Acetate. Acetaldehyde + NAD+ + H2O <=> Acetate + NADH + H+ (R00710, EC 1.2.1.3). Catalysed by aldehyde dehydrogenase (NAD+): Smp_022960, Smp_050390, Smp_172730; aldehyde dehydrogenase family 9 member A1: Smp_210440.
- Succinate <=> Succinyl-CoA. ITP + Succinate + CoA <=> IDP + Orthophosphate + Succinyl-CoA (R00727, EC 6.2.1.4). Catalysed by succinyl-CoA synthetase alpha subunit: Smp_052060; succinyl-CoA synthetase beta subunit: Smp_060820, Smp_167330.
- Pyruvate <=> Phosphoenolpyruvate. ATP + Pyruvate <=> ADP + Phosphoenolpyruvate (R00200, EC 2.7.1.40). Catalysed by pyruvate kinase: Smp_065610.1, Smp_156360.
- Pyruvate <=> Acetyl-CoA. Pyruvate + CoA + NAD+ <=> Acetyl-CoA + CO2 + NADH + H+ (R00209, EC 1.2.1.104). Catalysed by pyruvate dehydrogenase E1 component subunit alpha: Smp_079920; pyruvate dehydrogenase E1 component subunit beta: Smp_002510; dihydrolipoyl dehydrogenase: Smp_046740; pyruvate dehydrogenase E2 component (dihydrolipoyllysine-residue acetyltransferase): Smp_212190.
- Succinate semialdehyde <=> Succinate. Succinate semialdehyde + NAD+ + H2O <=> Succinate + NADH + H+ (R00713, EC 1.2.1.24). Catalysed by succinate-semialdehyde dehydrogenase: Smp_161350.
- Oxaloacetate <=> Phosphoenolpyruvate. GTP + Oxaloacetate <=> GDP + Phosphoenolpyruvate + CO2 (R00431, EC 4.1.1.32). Catalysed by phosphoenolpyruvate carboxykinase (GTP): Smp_005880.
- Oxaloacetate <=> Phosphoenolpyruvate. ITP + Oxaloacetate <=> IDP + Phosphoenolpyruvate + CO2 (R00726, EC 4.1.1.32). Catalysed by phosphoenolpyruvate carboxykinase (GTP): Smp_005880.
- L-Glutamate <=> 2-Oxoglutarate. L-Glutamate + NAD+ + H2O <=> 2-Oxoglutarate + Ammonia + NADH + H+ (R00243, EC 1.4.1.3). Catalysed by glutamate dehydrogenase (NAD(P)+): Smp_093820.
- 2-Oxoglutarate <=> Succinyl-CoA. 2-Oxoglutarate + CoA + NAD+ <=> Succinyl-CoA + CO2 + NADH + H+ (R08549, EC 1.2.1.105). Catalysed by 2-oxoglutarate dehydrogenase E1 component: Smp_044970; dihydrolipoyl dehydrogenase: Smp_046740; 2-oxoglutarate dehydrogenase E2 component (dihydrolipoamide succinyltransferase): Smp_104330.
- L-Glutamate <=> L-Glutamyl-tRNA(Glu). tRNA(Glu) + L-Glutamate + ATP <=> L-Glutamyl-tRNA(Glu) + Diphosphate + AMP (R05578, EC 6.1.1.17). Catalysed by glutamyl-tRNA synthetase: Smp_009520; bifunctional glutamyl/prolyl-tRNA synthetase: Smp_138930.1.
- 5-Aminolevulinate <=> Porphobilinogen. 2 5-Aminolevulinate <=> Porphobilinogen + 2 H2O (R00036, EC 4.2.1.24). Catalysed by porphobilinogen synthase: Smp_045810.1.
- Porphobilinogen <=> Hydroxymethylbilane. 4 Porphobilinogen + H2O <=> Hydroxymethylbilane + 4 Ammonia (R00084, EC 2.5.1.61). Catalysed by hydroxymethylbilane synthase: Smp_095130.
- Hydroxymethylbilane <=> Uroporphyrinogen III. Hydroxymethylbilane <=> Uroporphyrinogen III + H2O (R03165, EC 4.2.1.75). Catalysed by uroporphyrinogen-III synthase: Smp_079840.
- Isocitrate <=> 2-Oxoglutarate. Isocitrate + NAD+ <=> 2-Oxoglutarate + CO2 + NADH + H+ (R00709, EC 1.1.1.41). Catalysed by isocitrate dehydrogenase (NAD+): Smp_018680, Smp_056200, Smp_196160.
- D-Ribose 5-phosphate <=> 5-Phospho-alpha-D-ribose 1-diphosphate. ATP + D-Ribose 5-phosphate <=> AMP + 5-Phospho-alpha-D-ribose 1-diphosphate (R01049, EC 2.7.6.1). Catalysed by ribose-phosphate pyrophosphokinase: Smp_022090.
- L-Serine <=> 5,10-Methylenetetrahydromethanopterin. L-Serine + 5,6,7,8-Tetrahydromethanopterin <=> 5,10-Methylenetetrahydromethanopterin + Glycine + H2O (R09099, EC 2.1.2.1). Catalysed by glycine hydroxymethyltransferase: Smp_144570, Smp_179710.
- 2-Phospho-D-glycerate <=> 3-Phospho-D-glycerate (R01518, EC 5.4.2.11). Catalysed by 2,3-bisphosphoglycerate-dependent phosphoglycerate mutase: Smp_096760.
- alpha-D-Glucose 6-phosphate <=> beta-D-Fructose 6-phosphate (R02740, EC 5.3.1.9). Catalysed by glucose-6-phosphate isomerase: Smp_022400.
- 3-Fumarylpyruvate <=> Fumarate + Pyruvate. 3-Fumarylpyruvate + H2O <=> Fumarate + Pyruvate (R01085, EC 3.7.1.5). Catalysed by acylpyruvate hydrolase: Smp_175750.
- S-(Hydroxymethyl)glutathione <=> S-Formylglutathione. S-(Hydroxymethyl)glutathione + NAD+ <=> S-Formylglutathione + NADH + H+ (R06983, EC 1.1.1.284). Catalysed by S-(hydroxymethyl)glutathione dehydrogenase / alcohol dehydrogenase: Smp_044440.
- D-Gluconic acid <=> 6-Phospho-D-gluconate. ATP + D-Gluconic acid <=> ADP + 6-Phospho-D-gluconate (R01737, EC 2.7.1.12). Catalysed by gluconokinase: Smp_018500.
- Ammonia <=> L-Glutamine. ATP + L-Glutamate + Ammonia <=> ADP + Orthophosphate + L-Glutamine (R00253, EC 6.3.1.2). Catalysed by glutamine synthetase: Smp_091460.
- 3'-Phosphoadenylyl sulfate <=> Adenylyl sulfate. 3'-Phosphoadenylyl sulfate + H2O <=> Adenylyl sulfate + Orthophosphate (R00508, EC 3.1.3.7). Catalysed by 3'(2'), 5'-bisphosphate nucleotidase: Smp_008320; Golgi-resident PAP phosphatase: Smp_173550.
- Sulfite <=> Sulfate. Sulfite + Oxygen + H2O <=> Sulfate + Hydrogen peroxide (R00533, EC 1.8.3.1). Catalysed by sulfite oxidase: Smp_048310.
- Hydrogen sulfide <=> S-Sulfanylglutathione. Hydrogen sulfide + Glutathione + Quinone <=> S-Sulfanylglutathione + Hydroquinone (R11929, EC 1.8.5.8). Catalysed by eukaryotic sulfide quinone oxidoreductase: Smp_062070.1.
- S-Sulfanylglutathione <=> Sulfite. S-Sulfanylglutathione + Oxygen + H2O <=> Glutathione + Sulfite (R08678, EC 1.13.11.18). Catalysed by sulfur dioxygenase: Smp_080670, Smp_165640.
- D-Glucose 1-phosphate <=> UDP-glucose. UTP + D-Glucose 1-phosphate <=> Diphosphate + UDP-glucose (R00289, EC 2.7.7.9). Catalysed by UTP--glucose-1-phosphate uridylyltransferase: Smp_133600.
- UDP-glucose <=> UDP-glucuronate. UDP-glucose + H2O + 2 NAD+ <=> UDP-glucuronate + 2 NADH + 2 H+ (R00286, EC 1.1.1.22). Catalysed by UDPglucose 6-dehydrogenase: Smp_084830.
- O-Phospho-L-serine <=> L-Serine. O-Phospho-L-serine + H2O <=> L-Serine + Orthophosphate (R00582, EC 3.1.3.3). Catalysed by phosphoserine phosphatase: Smp_063340, Smp_063380.
- Ethanol <=> Acetaldehyde. Ethanol + NAD+ <=> Acetaldehyde + NADH + H+ (R00754, EC 1.1.1.1). Catalysed by S-(hydroxymethyl)glutathione dehydrogenase / alcohol dehydrogenase: Smp_044440.
- D-Fructose 1-phosphate <=> Glycerone phosphate. D-Fructose 1-phosphate <=> Glycerone phosphate + D-Glyceraldehyde (R02568, EC 4.1.2.13). Catalysed by fructose-bisphosphate aldolase, class I: Smp_042160.1.
- beta-D-Glucose <=> beta-D-Glucose 6-phosphate. ATP + beta-D-Glucose <=> ADP + beta-D-Glucose 6-phosphate (R01600, EC 2.7.1.1). Catalysed by hexokinase: Smp_043030.
- alpha-D-Glucose <=> alpha-D-Glucose 6-phosphate. ATP + alpha-D-Glucose <=> ADP + alpha-D-Glucose 6-phosphate (R01786, EC 2.7.1.1). Catalysed by hexokinase: Smp_043030.
- D-Glucose 1-phosphate <=> alpha-D-Glucose 6-phosphate (R00959, EC 5.4.2.2). Catalysed by phosphoglucomutase: Smp_180530.1; phosphoglucomutase / phosphopentomutase: Smp_085150.
- Pyridoxamine <=> Pyridoxal. Pyridoxamine + H2O + Oxygen <=> Pyridoxal + Ammonia + Hydrogen peroxide (R01710, EC 1.4.3.5). Catalysed by pyridoxamine 5'-phosphate oxidase: Smp_051550.1.
- Pyridoxine <=> Pyridoxal. Pyridoxine + Oxygen <=> Pyridoxal + Hydrogen peroxide (R01711, EC 1.4.3.5). Catalysed by pyridoxamine 5'-phosphate oxidase: Smp_051550.1.
- (S)-Lactate <=> Pyruvate. (S)-Lactate + NAD+ <=> Pyruvate + NADH + H+ (R00703, EC 1.1.1.27). Catalysed by L-lactate dehydrogenase: Smp_033040, Smp_038950, Smp_038960.
- Chloroacetaldehyde <=> Chloroacetic acid. Chloroacetaldehyde + NAD+ + H2O <=> Chloroacetic acid + NADH + H+ (R05286, EC 1.2.1.3). Catalysed by aldehyde dehydrogenase (NAD+): Smp_022960, Smp_050390, Smp_172730.
- trans-3-Chloro-2-propene-1-ol <=> trans-3-Chloroallyl aldehyde. trans-3-Chloro-2-propene-1-ol + NAD+ <=> trans-3-Chloroallyl aldehyde + NADH + H+ (R05233, EC 1.1.1.1). Catalysed by S-(hydroxymethyl)glutathione dehydrogenase / alcohol dehydrogenase: Smp_044440.
- trans-3-Chloroallyl aldehyde <=> trans-3-Chloroacrylic acid. trans-3-Chloroallyl aldehyde + H2O <=> trans-3-Chloroacrylic acid + 2 H+ (R05237, EC 1.2.1.3). Catalysed by aldehyde dehydrogenase (NAD+): Smp_022960, Smp_050390, Smp_172730.
- cis-3-Chloro-2-propene-1-ol <=> cis-3-Chloroallyl aldehyde. cis-3-Chloro-2-propene-1-ol + NAD+ <=> cis-3-Chloroallyl aldehyde + NADH + H+ (R05234, EC 1.1.1.1). Catalysed by S-(hydroxymethyl)glutathione dehydrogenase / alcohol dehydrogenase: Smp_044440.
- cis-3-Chloroallyl aldehyde <=> cis-3-Chloroacrylic acid. cis-3-Chloroallyl aldehyde + H2O <=> cis-3-Chloroacrylic acid + 2 H+ (R05238, EC 1.2.1.3). Catalysed by aldehyde dehydrogenase (NAD+): Smp_022960, Smp_050390, Smp_172730.
- 1-Hydroxymethylnaphthalene <=> 1-Naphthaldehyde. 1-Hydroxymethylnaphthalene + NAD+ <=> 1-Naphthaldehyde + NADH + H+ (R06917, EC 1.1.1.1). Catalysed by S-(hydroxymethyl)glutathione dehydrogenase / alcohol dehydrogenase: Smp_044440.
- (2-Naphthyl)methanol <=> 2-Naphthaldehyde. (2-Naphthyl)methanol + NAD+ <=> 2-Naphthaldehyde + NADH + H+ (R06927, EC 1.1.1.1). Catalysed by S-(hydroxymethyl)glutathione dehydrogenase / alcohol dehydrogenase: Smp_044440.

[Other genes on the map]
- Smp_066410: Pyruvate dehydrogenase protein X component,mitochondrial precursor (Dihydrolipoamide dehydrogenase-binding protein of pyruvate dehydrogenase complex) (Lipoyl-containing pyruvate dehydrogenase complex component X) (E3-binding protein) (E3BP) (proX),putative [K13997]

[Modules complete in this genome]
- Pentose phosphate pathway (Pentose phosphate cycle) (M00004)
- Pentose phosphate pathway, oxidative phase, glucose-6P => ribulose-5P (M00006)
- Pentose phosphate pathway, non-oxidative phase, fructose-6P => ribose-5P (M00007)
